Exopolysaccharide biosynthesis - Burkholderia cepacia ATCC 25416
KEGG pathway bcep00543
Organism: Burkholderia cepacia ATCC 25416 (Prokaryotes > Bacteria > Betaproteobacteria > Burkholderia)
Derived from the reference map by orthology, which does not show that the pathway is active here.
Class: Metabolism > Glycan biosynthesis and metabolism

Extracellular polysaccharides or exopolysaccharides (EPS) are diverse macromolecules synthesized by microorganisms and secreted into the surrounding environment. Major parts of biofilms for bacterial communities are formed by exopolysaccharides, such as colonic acid, alginate, Psl polysaccharide, poly-N-acetyl-glucosamine and vibrio polysaccharide. Other examples of EPSs include amylovoran and stewartan in plant-pathogenic bacteria, as well as industrially used xanthan.

## Genes
* APZ15_18590: poly-beta-1,6 N-acetyl-D-glucosamine synthase [K11936; EC 2.4.1.-]
* APZ15_15415: serine acetyltransferase [K00640; EC 2.3.1.30]
* APZ15_21800: serine acetyltransferase [K00640; EC 2.3.1.30]
* APZ15_25410: serine acetyltransferase [K00640; EC 2.3.1.30]
* APZ15_26250: acyltransferase [K16568]
